One subsystem of KBase model GCF_001274875.1, a genome-scale metabolic model of Spiroplasma kunkelii CR2-3x: 26 reactions and 16 genes.
The model file names no subsystems; reactions are grouped by the subsystem or pathway that their identifiers have in BiGG, VMH, KEGG or MetaCyc, so a group may be only a fragment of its pathway.

1. ATP:CMP phosphotransferase, EC 2.7.4.14, 2.7.4.25
   ATP + CMP + H+ <-> ADP + CDP  (cytosol)
   Genes: SKUN_RS02555
   KEGG R00512

2. ATP:dCMP phosphotransferase, EC 2.7.4.14, 2.7.4.25
   ATP + H+ + dCMP <-> ADP + dCDP  (cytosol)
   Genes: SKUN_RS02555
   KEGG R01665

3. dCMP aminohydrolase, EC 3.5.4.12
   H2O + H+ + dCMP -> NH3 + dUMP  (cytosol)
   Genes: SKUN_RS03085
   KEGG R01663

4. ATP:deoxyuridine 5'-phosphotransferase, EC 2.7.1.21
   ATP + Deoxyuridine <-> ADP + H+ + dUMP  (cytosol)
   Genes: SKUN_RS07585
   KEGG R02099

5. 5,10-Methylenetetrahydrofolate:dUMP C-methyltransferase, EC 2.1.1.45
   5-10-Methylenetetrahydrofolate + dUMP -> dTMP + Dihydrofolate  (cytosol)
   Genes: SKUN_RS06245
   KEGG R02101

6. ATP:thymidine 5'-phosphotransferase, EC 2.7.1.21
   ATP + Thymidine <-> ADP + H+ + dTMP  (cytosol)
   Genes: SKUN_RS07585
   KEGG R01567

7. ATP:dTMP phosphotransferase, EC 2.7.4.12, 2.7.4.13, 2.7.4.9
   ATP + H+ + dTMP <-> ADP + dTDP  (cytosol)
   Genes: SKUN_RS06575 and SKUN_RS00045
   KEGG R02094

8. dCTP aminohydrolase (dUMP-forming), EC 3.5.4.30
   PPi + NH3 + H+ + dUMP -> 2 H2O + dCTP  (cytosol)
   KEGG R07307

9. ITP:cytidine 5'-phosphotransferase, EC 2.7.1.48
   ITP + Cytidine <-> CMP + H+ + IDP  (cytosol)
   Genes: SKUN_RS02555
   KEGG R00962

10. Deoxycytidine aminohydrolase, EC 3.5.4.14, 3.5.4.5
   H2O + H+ + Deoxycytidine -> NH3 + Deoxyuridine  (cytosol)
   Genes: SKUN_RS03275
   KEGG R02485

11. deoxyuridine:orthophosphate 2-deoxy-D-ribosyltransferase, EC 2.4.2.1, 2.4.2.23, 2.4.2.3
   Phosphate + Deoxyuridine <-> Uracil + deoxyribose-1-phosphate  (cytosol)
   Genes: SKUN_RS03965 or SKUN_RS06230
   KEGG R02484

12. uracil hydro-lyase (adding D-ribose 5-phosphate;pseudouridine-5'-phosphate-forming), EC 3.2.-.-, 4.2.1.70
   Uracil + ribose-5-phosphate -> H2O + Pseudouridine 5'-phosphate  (cytosol)
   Genes: (SKUN_RS01035 and SKUN_RS03325) or SKUN_RS03075
   KEGG R01055

13. UMP:diphosphate phospho-alpha-D-ribosyltransferase, EC 2.4.2.9
   Uracil + PRPP -> PPi + H+ + UMP  (cytosol)
   Genes: SKUN_RS07305
   KEGG R00966

14. UTP:uridine 5'-phosphotransferase, EC 2.7.1.48
   UDP + H+ + UMP -> UTP + Uridine  (cytosol)
   KEGG R00967

15. UTP:L-glutamine amido-ligase (ADP-forming), EC 6.3.4.2
   H2O + ATP + L-Glutamine + UTP -> ADP + Phosphate + L-Glutamate + CTP + 2 H+  (cytosol)
   Genes: SKUN_RS00850
   KEGG R00573

16. UTP:ammonia ligase(ADP-forming), EC 6.3.4.2
   ATP + NH3 + UTP <-> ADP + Phosphate + CTP + 2 H+  (cytosol)
   Genes: SKUN_RS00850
   KEGG R00571

17. Uridine:phosphate alpha-D-ribosyltransferase, EC 2.4.2.2, 2.4.2.3
   Phosphate + Uridine <-> Uracil + Ribose 1-phosphate  (cytosol)
   Genes: SKUN_RS06230
   KEGG R01876

18. Cytidine:orthophosphate alpha-D-ribosyltransferase, EC 2.4.2.2
   Phosphate + Cytidine <-> Cytosine + Ribose 1-phosphate  (cytosol)
   Genes: SKUN_RS06230
   KEGG R02296

19. Cytidine aminohydrolase, EC 3.5.4.5
   H2O + H+ + Cytidine -> NH3 + Uridine  (cytosol)
   Genes: SKUN_RS03275
   KEGG R01878

20. NADPH:oxidized-thioredoxin oxidoreductase, EC 1.6.4.5, 1.8.1.9
   NADPH + H+ + trdox <-> NADP + trdrd  (cytosol)
   Genes: SKUN_RS00570 and SKUN_RS02340
   KEGG R02016

21. Carbamoyl-phosphate:L-aspartate carbamoyltransferase, EC 2.1.3.2
   L-Aspartate + Carbamoylphosphate -> Phosphate + H+ + N-Carbamoyl-L-aspartate  (cytosol)
   KEGG R01397

22. (S)-Dihydroorotate amidohydrolase, EC 3.5.2.3
   H+ + N-Carbamoyl-L-aspartate -> H2O + S-Dihydroorotate  (cytosol)
   KEGG R01993

23. (S)-dihydroorotate:fumarate oxidoreductase, EC 1.3.3.1, 1.3.98.1
   O2 + S-Dihydroorotate -> H2O2 + Orotate  (cytosol)
   KEGG R01867

24. Orotidine-5'-phosphate:diphosphate phospho-alpha-D-ribosyl-transferase, EC 2.4.2.10
   PRPP + Orotate -> PPi + H+ + Orotidylic acid  (cytosol)
   KEGG R01870

25. orotidine-5'-phosphate carboxy-lyase (UMP-forming), EC 4.1.1.23
   H+ + Orotidylic acid -> CO2 + UMP  (cytosol)
   KEGG R00965

26. CTP diphosphohydrolase (diphosphate-forming), EC 3.6.1.-, 3.6.1.65, 3.6.1.8
   PPi + CMP + 2 H+ -> H2O + CTP  (cytosol)
   KEGG R00515

Subsystem: Pyrimidine metabolism